cellulose degradation II (fungi) in Oribacterium sp. P6A1
Subsystem of Oribacterium_sp._P6A1_[OrispP6A1_FD]-draft (thh32/MiMiC2), a genome-scale metabolic model of Oribacterium sp. P6A1. It holds 15 reactions and 4 genes.

1. beta-D-Glucosyl-2-coumarinate glucohydrolase (rxn03402_c0), EC 3.2.1.21
   H2O + beta-D-Glucosyl-2-coumarinate -> D-Glucose + 2-Coumarinate  (cytosol)
   Genes: scaffold00005_89053_87620 or scaffold00005_100924_99515 or scaffold00046_3160_4602

2. beta-glucosidase (methyl-alpha-D-glucoside) (rxn09978_c0), EC 3.2.1.21
   H2O + alpha-Methyl-D-glucoside <-> D-Glucose + Methanol  (cytosol)
   Genes: scaffold00005_89053_87620 or scaffold00005_100924_99515 or scaffold00046_3160_4602

3. beta-glucosidase (rxn09979_c0), EC 3.2.1.21
   H2O + beta-Methylglucoside <-> D-Glucose + Methanol  (cytosol)
   Genes: scaffold00005_89053_87620 or scaffold00005_100924_99515 or scaffold00046_3160_4602

4. D-Glucoside glucohydrolase (rxn06403_c0), EC 3.2.1.21
   H2O + D-Glucoside -> D-Glucose + ROH  (cytosol)
   Genes: scaffold00005_89053_87620 or scaffold00005_100924_99515 or scaffold00046_3160_4602

5. Cyanoglycoside glucohydrolase (rxn06823_c0), EC 3.2.1.21
   H2O + Cyanoglycoside -> D-Glucose + Cyanohydrin  (cytosol)
   Genes: scaffold00005_89053_87620 or scaffold00005_100924_99515 or scaffold00046_3160_4602

6. cellobiose glucohydrolase (rxn15007_c0), EC 3.2.1.21
   H2O + beta-Cellobiose -> 2 beta-D-Glucose  (cytosol)
   Genes: scaffold00005_89053_87620 or scaffold00005_100924_99515 or scaffold00046_3160_4602

7. cellobiose glucohydrolase (rxn15033_c0), EC 3.2.1.21
   H2O + alpha-Cellobiose -> 2 ALPHA-D-GLUCOSE  (cytosol)
   Genes: scaffold00005_89053_87620 or scaffold00005_100924_99515 or scaffold00046_3160_4602

8. Cyanoglycoside glucohydrolase (rxn15501_c0), EC 3.2.1.21
   H2O + Cyanoglycoside -> beta-D-Glucose + Cyanohydrin  (cytosol)
   Genes: scaffold00005_89053_87620 or scaffold00005_100924_99515 or scaffold00046_3160_4602

9. Cyanoglycoside glucohydrolase (rxn15502_c0), EC 3.2.1.21
   H2O + Cyanoglycoside -> Cyanohydrin + ALPHA-D-GLUCOSE  (cytosol)
   Genes: scaffold00005_89053_87620 or scaffold00005_100924_99515 or scaffold00046_3160_4602

10. beta-D-Glucosyl-2-coumarinate glucohydrolase (rxn15505_c0), EC 3.2.1.21
   H2O + beta-D-Glucosyl-2-coumarinate -> beta-D-Glucose + 2-Coumarinate  (cytosol)
   Genes: scaffold00005_89053_87620 or scaffold00005_100924_99515 or scaffold00046_3160_4602

11. beta-D-Glucosyl-2-coumarinate glucohydrolase (rxn15506_c0), EC 3.2.1.21
   H2O + beta-D-Glucosyl-2-coumarinate -> 2-Coumarinate + ALPHA-D-GLUCOSE  (cytosol)
   Genes: scaffold00005_89053_87620 or scaffold00005_100924_99515 or scaffold00046_3160_4602

12. 1,4-beta-D-Glucan glucohydrolase (rxn15575_c0), EC 3.2.1.21
   H2O + Cellulose -> beta-D-Glucose  (cytosol)
   Genes: scaffold00005_89053_87620 or scaffold00005_100924_99515 or scaffold00046_3160_4602

13. R06200 (rxn15597_c0), EC 3.2.1.4
   H2O + 2 Cellulose <-> CELB  (cytosol)
   Genes: scaffold00003_176400_175360

14. cellobiose glucohydrolase (rxn00020_c0), EC 3.2.1.21
   H2O + CELB -> 2 beta-D-Glucose  (cytosol)
   Genes: scaffold00005_89053_87620 or scaffold00005_100924_99515 or scaffold00046_3160_4602

15. cellobiose glucohydrolase (rxn00222_c0), EC 3.2.1.21
   H2O + CELB -> 2 D-Glucose  (cytosol)
   Genes: scaffold00005_89053_87620 or scaffold00005_100924_99515 or scaffold00046_3160_4602

Genes: scaffold00005_89053_87620, scaffold00005_100924_99515, scaffold00046_3160_4602, scaffold00003_176400_175360